AGORA 1.03 Clostridium citroniae WAL-17108: Citric acid cycle
Organism: Clostridium citroniae WAL-17108
15 reactions and 25 genes.

- Citrate → acetate + Oxaloacetate in the cytosol. Citrate Lyase (EC 4.1.3.6), encoded by (g.27477.CDS.560 or g.27477.CDS.422) or g.27477.CDS.859.
- ITP(3-) + Oxaloacetate → CO2 + IDP(3-) + Phosphoenolpyruvate in the cytosol. ITP oxaloacetate carboxy lyase adding ITP phosphoenolpyruvate forming, irreversible, encoded by g.27477.CDS.3120.
- ATP + Oxaloacetate ⇌ ADP + CO2 + Phosphoenolpyruvate in the cytosol. phosphoenolpyruvate carboxykinase, encoded by 742733.3.peg.3689.
- Citrate + CoA + H+ ⇌ Acetyl-CoA + H2O + Oxaloacetate in the cytosol. Oxaloacetate synthase, reversible, encoded by 742733.3.peg.3848 or 742733.3.peg.394.
- Isocitrate + NADP+ → 2-Oxoglutarate + CO2 + NADPH in the cytosol. Isocitrate Dehydrogenase (NADP), encoded by 742733.3.peg.509.
- CO2 + Reduced ferredoxin + Succinyl-CoA ⇌ 2-Oxoglutarate + CoA + Oxidized ferredoxin + H+ in the cytosol. 2-oxoglutarate synthase (rev), encoded by 742733.3.peg.3064 or 742733.3.peg.3065.
- FADH2 + Ubiquinone-8 ⇌ FAD + Ubiquinol-8 in the cytosol. succinate dehyrdogenase, encoded by (g.27477.CDS.5384 or g.27477.CDS.4942 or g.27477.CDS.5439 or g.27477.CDS.4873 or g.27477.CDS.607) and g.27477.CDS.5208.
- Fumarate + Menaquinol 8 → Menaquinone 8 + Succinate in the cytosol. fumarate reductase, encoded by 742733.3.peg.5618 and 742733.3.peg.5619.
- Menaquinone 8 + Succinate → Fumarate + Menaquinol 8 in the cytosol. succinate dehydrogenase (irreversible) (menaquinone8), encoded by 742733.3.peg.5618 and 742733.3.peg.5619.
- 2-Demethylmenaquinol 8 + Fumarate → 2-Demethylmenaquinone 8 + Succinate in the cytosol. fumarate reductase (EC 1.3.99.1), encoded by 742733.3.peg.5618 and 742733.3.peg.5619.
- FAD + Succinate ⇌ FADH2 + Fumarate in the cytosol. succinate dehydrogenase (EC 1.3.5.1), encoded by (g.27477.CDS.5208 and (g.27477.CDS.4942 or g.27477.CDS.5384 or g.27477.CDS.5439 or g.27477.CDS.4873 or g.27477.CDS.607) and unknown gene) or (g.27477.CDS.2412 or g.27477.CDS.5144).
- Fumarate + Ubiquinol-8 → Ubiquinone-8 + Succinate in the cytosol. fumarate reductase, no gene assigned.
- Ubiquinone-8 + Succinate → Fumarate + Ubiquinol-8 in the cytosol. succinate dehydrogenase (irreversible), encoded by 742733.3.peg.5618 and 742733.3.peg.5619.
- Fumarate + H2O ⇌ (S)-malate(2-) in the cytosol. Fumarase (EC 4.2.1.2), encoded by 742733.3.peg.2065 or 742733.3.peg.2066 or 742733.3.peg.2727 or 742733.3.peg.2728.
- (S)-malate(2-) + NAD+ → CO2 + NADH + pyruvate in the cytosol. malic enzyme (NAD) (EC 1.1.1.38, 1.1.1.39), encoded by g.27477.CDS.3511.

Genes: g.27477.CDS.560, g.27477.CDS.422, g.27477.CDS.859, 742733.3.peg.5618, 742733.3.peg.5619, 742733.3.peg.2065, 742733.3.peg.2066, 742733.3.peg.2727, 742733.3.peg.2728, 742733.3.peg.509, g.27477.CDS.3511, g.27477.CDS.3120, 742733.3.peg.3848, 742733.3.peg.394, 742733.3.peg.3064, 742733.3.peg.3065, 742733.3.peg.3689, g.27477.CDS.5208, g.27477.CDS.4942, g.27477.CDS.5384, g.27477.CDS.5439, g.27477.CDS.4873, g.27477.CDS.607, g.27477.CDS.2412, g.27477.CDS.5144